AGORA2 Bacillus cereus BAG2O 1: Alanine and aspartate metabolism
Organism: Bacillus cereus BAG2O 1
16 reactions and 39 genes.

- L-alanine + glyoxylate -> Glycine + Pyruvate in the cytosol. Alanine glyoxylate aminotransferase (irreversible) (EC 2.6.1.44), encoded by WP_016081640.1 and unknown gene. MetaNetX MNXR574.
- 2-methyl-3-oxopropanoate + L-alanine <-> (S)-3-aminoisobutyric acid + Pyruvate in the cytosol. ala-L[c]:3-oxopropanoate aminotransferase (EC 2.6.1.18), encoded by WP_016081777.1 or WP_016079704.1. MetaNetX MNXR6030.
- L-alanine + H2O + NAD+ -> H+ + NADH + Ammonium + Pyruvate in the cytosol. L-alanine dehydrogenase (EC 1.4.1.1), encoded by 1053176.3.456.peg or 1053176.3.4524.peg or 1053176.3.6065.peg or 1053176.3.6111.peg.
- L-alanine <-> D-alanine in the cytosol. Alanine Racemase (EC 5.1.1.1), encoded by 1053176.3.158.peg or 1053176.3.1879.peg. Rhea 20252; KEGG R00401; MetaNetX MNXR95693.
- 2 D-alanine + ATP -> ADP + D-Alanyl-D-alanine + H+ + phosphate in the cytosol. D-alanine--D-alanine ligase (EC 6.3.2.4), no gene assigned. MetaNetX MNXR614.
- D-alanine + FAD + H2O -> FADH2 + Ammonium + Pyruvate in the cytosol. D-Amino acid dehydrogenase (EC 1.4.99.1), encoded by WP_016081365.1 or ICO_RS12790. MetaNetX MNXR82105.
- 4-hydroxy-2-oxoglutarate(2-) + D-aspartate <-> erythro-4-hydroxy-L-glutamate(1-) + Oxaloacetate in the cytosol. D-Aspartate:2-oxoglutarate aminotransferase, encoded by WP_016081777.1 or WP_016079704.1.
- 2-Oxoglutarate + L-aspartate <-> L-glutamate + Oxaloacetate in the cytosol. Aspartate Transaminase (EC 2.6.1.1), encoded by 1053176.3.1399.peg or 1053176.3.1797.peg or 1053176.3.192.peg or 1053176.3.2393.peg or 1053176.3.2422.peg or 1053176.3.2545.peg or 1053176.3.2616.peg or 1053176.3.2932.peg or 1053176.3.3637.peg or 1053176.3.5612.peg or 1053176.3.5803.peg or 1053176.3.6812.peg. Rhea 21827; KEGG R00355; MetaNetX MNXR96079.
- N-acetyl-L-aspartate(2-) + H2O -> Acetate + L-aspartate in the cytosol. N-Acetyl-L-Aspartate Amidohydrolase (EC 3.5.1.15), encoded by ICO_RS10420. MetaNetX MNXR101806.
- L-aspartate + ATP + L-citrulline -> AMP + N(omega)-(L-Arginino)succinate + H+ + Diphosphate in the cytosol. Argininosuccinate Synthase (EC 6.3.4.5), encoded by 1053176.3.4531_23.peg. Rhea 10935; KEGG R01954; MetaNetX MNXR95949.
- N(omega)-(L-Arginino)succinate <-> L-arginine + Fumarate in the cytosol. Argininosuccinate Lyase (EC 4.3.2.1), encoded by 1053176.3.205_25.peg or 1053176.3.3416_26.peg or 1053176.3.4530_26.peg. Rhea 24023; KEGG R01086; MetaNetX MNXR95948.
- L-aspartate + ATP + L-glutamine + H2O -> AMP + L-asparagine + L-glutamate + H+ + Diphosphate in the cytosol. Asparagine Synthase (Glutamine-Hydrolysing) (EC 6.3.5.4), encoded by 1053176.3.1006_14.peg or 1053176.3.1559_11.peg or 1053176.3.2082_11.peg or 1053176.3.5565_13.peg. Rhea 12231; KEGG R00578; MetaNetX MNXR96059.
- L-asparagine + H2O -> L-aspartate + Ammonium in the cytosol. L-Asparagine Amidohydrolase / Cyanoamino Acid Metabolism / Nitrogen Metabolism Ec:3.5.1.1 Ec:3.5.1.38, encoded by 1053176.3.1349_15.peg. MetaNetX MNXR81754.
- L-aspartate + ATP + Ammonium -> AMP + L-asparagine + H+ + Diphosphate in the cytosol. asparagine synthetase (EC 6.3.1.1), encoded by 1053176.3.1615.peg. MetaNetX MNXR81756.
- L-aspartate + ATP + Ammonium -> ADP + L-asparagine + H+ + phosphate in the cytosol. L Aspartate ammonia ligase ADP forming, irreversible, encoded by WP_016082225.1.
- L-aspartate -> Fumarate + Ammonium in the cytosol. L-aspartase (EC 4.3.1.1), encoded by ICO_RS02520 or ICO_RS08065 or WP_000224200.1 or WP_016083563.1. Rhea 16604; KEGG R00490; MetaNetX MNXR96099.